Thiamine metabolism in Salmonella enterica subsp enterica serovar Newport str CVM 19470
Subsystem of AGORA2 Salmonella enterica subsp enterica serovar Newport str CVM 19470, a genome-scale metabolic model of Salmonella enterica subsp enterica serovar Newport str CVM 19470, version 2.01. It holds 14 reactions and 21 genes.

1. 4-amino-5-hydroxymethyl-2-methylpyrimidine synthetase (AHMMPS)
   5-amino-1-(5-phospho-D-ribosyl)imidazole + H2O → 4-Amino-5-hydroxymethyl-2-methylpyrimidine + glycolaldehyde + 0.5 O2 + phosphate  (cytosol)
   Genes: SEEN470_RS25015
   MetaNetX MNXR80464

2. hydroxymethylpyrimidine kinase (ATP) (HMPK1), EC 2.7.1.49
   4-Amino-5-hydroxymethyl-2-methylpyrimidine + ATP → 4-Amino-2-methyl-5-phosphomethylpyrimidine + ADP + H+  (cytosol)
   Genes: SEEN470_RS29810
   MetaNetX MNXR2985

3. phosphomethylpyrimidine kinase (PMPK), EC 2.7.4.7
   4-Amino-2-methyl-5-phosphomethylpyrimidine + ATP → 2-Methyl-4-amino-5-hydroxymethylpyrimidine diphosphate + ADP  (cytosol)
   Genes: 858312.3.1185_18.peg
   MetaNetX MNXR69768

4. thiamine-phosphate diphosphorylase (TMPPP), EC 2.5.1.3
   2-Methyl-4-amino-5-hydroxymethylpyrimidine diphosphate + 4-Methyl-5-(2-phosphoethyl)-thiazole + H+ → Diphosphate + Thiamin monophosphate  (cytosol)
   Genes: SEEN470_RS25020
   MetaNetX MNXR55960

5. thiamine-phosphate kinase (TMPK), EC 2.7.4.16
   ATP + Thiamin monophosphate → ADP + Thiamine diphosphate  (cytosol)
   Genes: WP_000742082.1 or SEEN470_RS43740

6. Thiamine-phosphate diphosphorylase (TMPPP_1)
   2-Methyl-4-amino-5-hydroxymethylpyrimidine diphosphate + 4-Methyl-5-[2-(phosphonooxy)ethyl]-1,3-thiazole-2-carboxylate + 2 H+ ⇌ CO2 + Diphosphate + Thiamin monophosphate  (cytosol)
   Genes: 858312.3.152_5.peg

7. 4-amino-2-methyl-5-phosphomethylpyrimidine synthetase (AMPMS2)
   5-amino-1-(5-phospho-D-ribosyl)imidazole + H2O + NAD+ → 4-Amino-2-methyl-5-phosphomethylpyrimidine + 2 Formate + 3 H+ + NADH  (cytosol)
   MetaNetX MNXR68362

8. 4-amino-2-methyl-5-phosphomethylpyrimidine synthetase (AMPMS3)
   5-amino-1-(5-phospho-D-ribosyl)imidazole + S-Adenosyl-L-methionine → 4-Amino-2-methyl-5-phosphomethylpyrimidine + carbon monoxide + 5-Deoxyadenosine + Formate + 2 H+ + L-methionine  (cytosol)
   Genes: 858312.3.151_16.peg

9. tRNA uracil 4-sulfurtransferase (THII)
   Adenylyl-[ThiS protein] + S-sulfanylcysteine-[IscS protein] + NADPH ⇌ AMP + HS-[IscS protein] + NADP+ + Thiocarboxy-[ThiS protein]  (cytosol)
   Genes: 858312.3.4152_21.peg

10. Thiazole synthase (DXYTST)
   1-deoxy-D-xylulose 5-phosphate + Iminoglycine + Thiocarboxy-[ThiS protein] ⇌ 2-[(2R,5Z)-2-Carboxy-4-methylthiazol-5(2H)-ylidene]ethyl phosphate + 2 H2O + H+ + [ThiS protein]  (cytosol)
   Genes: 858312.3.155.peg

11. thiazole phosphate synthesis (THZPSN)
   ATP + L-cysteine + 1-deoxy-D-xylulose 5-phosphate + L-tyrosine → 4-Hydroxy-benzyl alcohol + 4-Methyl-5-(2-phosphoethyl)-thiazole + L-alanine + AMP + CO2 + H2O + H+ + Diphosphate  (cytosol)
   Genes: unknown genes and WP_000143859.1 and SEEN470_RS25025 and (WP_001166841.1 or SEEN470_RS25030) and SEEN470_RS25035
   MetaNetX MNXR69971

12. thiamine kinase (TMK), EC 2.7.1.89
   ATP + Thiamin → ADP + H+ + Thiamin monophosphate  (cytosol)
   Genes: WP_001257335.1 or SEEN470_RS33060

13. thiaminase (TMN), EC 3.5.99.2
   H2O + Thiamin → 4-Amino-5-hydroxymethyl-2-methylpyrimidine + 4-Methyl-5-(2-hydroxyethyl)-thiazole + H+  (cytosol)
   Genes: SEEN470_RS31270 or WP_001237056.1
   MetaNetX MNXR5106

14. hydroxyethylthiazole kinase (HETZK), EC 2.7.1.50
   4-Methyl-5-(2-hydroxyethyl)-thiazole + ATP → 4-Methyl-5-(2-phosphoethyl)-thiazole + ADP + H+  (cytosol)
   Genes: SEEN470_RS29815 or WP_001182158.1
   MetaNetX MNXR2946

Genes: SEEN470_RS25015, 858312.3.151_16.peg, 858312.3.155.peg, SEEN470_RS29815, WP_001182158.1, SEEN470_RS29810, 858312.3.1185_18.peg, 858312.3.4152_21.peg, WP_000143859.1, SEEN470_RS25025, WP_001166841.1, SEEN470_RS25030, SEEN470_RS25035, WP_001257335.1, SEEN470_RS33060, SEEN470_RS31270, WP_001237056.1, WP_000742082.1, SEEN470_RS43740, SEEN470_RS25020, 858312.3.152_5.peg